Fatty acid oxidation in Homo sapiens (part 3 of 7)
Subsystem of ecModel_batch (SysBioChalmers/EnzymeConstrained_humanModels), a genome-scale metabolic model of Homo sapiens. It holds 976 reactions and 59 genes.

- lauroyl-CoA + NADP+ → pmet_r0638 in the mitochondria. Trans-Dodec-2-Enoyl Coenzyme A Reductase (arm), encoded by PECR or MECR.
- 8.7627e-05 prot_Q9BY49 [extracellular] + pmet_r0638 [mitochondria] → (2E)-dodecenoyl-CoA [mitochondria] + H+ [mitochondria] + NADPH [mitochondria]. Trans-Dodec-2-Enoyl Coenzyme A Reductase (No1), encoded by PECR.
- (2E)-dodecenoyl-CoA + H+ + NADPH → pmet_r0638_REV in the mitochondria. Trans-Dodec-2-Enoyl Coenzyme A Reductase (reversible) (arm), encoded by PECR or MECR.
- 8.7627e-05 prot_Q9BY49 [extracellular] + pmet_r0638_REV [mitochondria] → lauroyl-CoA [mitochondria] + NADP+ [mitochondria]. Trans-Dodec-2-Enoyl Coenzyme A Reductase (reversible) (No1), encoded by PECR.
- lauroyl-CoA + ubiquinone → pmet_r1447 in the mitochondria. Acyl-CoA Oxidase (arm), encoded by ACOX3 or ACOX1.
- 12.8601 prot_O15254 [extracellular] + pmet_r1447 [mitochondria] → (2E)-dodecenoyl-CoA [mitochondria] + ubiquinol [mitochondria]. Acyl-CoA Oxidase (No1), encoded by ACOX3.
- 12.8601 prot_Q15067 [extracellular] + pmet_r1447 [mitochondria] → (2E)-dodecenoyl-CoA [mitochondria] + ubiquinol [mitochondria]. Acyl-CoA Oxidase (No2), encoded by ACOX1.
- CoA [mitochondria] + FAD [mitochondria] + H2O [mitochondria] + lauroyl-CoA [mitochondria] + NAD+ [mitochondria] + 1.5288e-07 prot_P11310 [extracellular] + 1.5288e-07 prot_P30084 [extracellular] + 1.5288e-07 prot_Q16836 [extracellular] + 1.5288e-07 prot_P42765 [extracellular] → acetyl-CoA [mitochondria] + decanoyl-CoA [mitochondria] + FADH2 [mitochondria] + H+ [mitochondria] + NADH [mitochondria]. Fatty Acid Beta Oxidation (C12->C10), Mitochondrial (No1), encoded by ACADM and ECHS1 and HADH and ACAA2.
- decanoyl-CoA + NADP+ → pmet_r0735 in the mitochondria. Trans-Dec-2-Enoyl Coenzyme A Reductase (arm), encoded by PECR or MECR.
- 8.7627e-05 prot_Q9BY49 [extracellular] + pmet_r0735 [mitochondria] → (2E)-decenoyl-CoA [mitochondria] + H+ [mitochondria] + NADPH [mitochondria]. Trans-Dec-2-Enoyl Coenzyme A Reductase (No1), encoded by PECR.
- (2E)-decenoyl-CoA [mitochondria] + CoA [mitochondria] + H2O [mitochondria] + NAD+ [mitochondria] + 1.5288e-07 prot_P30084 [extracellular] + 1.5288e-07 prot_Q16836 [extracellular] + 1.5288e-07 prot_P42765 [extracellular] → acetyl-CoA [mitochondria] + H+ [mitochondria] + NADH [mitochondria] + octanoyl-CoA [mitochondria]. Fatty Acid Beta Oxidation (C10:1->C8), Mitochondrial (No1), encoded by ECHS1 and HADH and ACAA2.
- (2E)-decenoyl-CoA + H+ + NADPH → pmet_r0735_REV in the mitochondria. Trans-Dec-2-Enoyl Coenzyme A Reductase (reversible) (arm), encoded by PECR or MECR.
- 8.7627e-05 prot_Q9BY49 [extracellular] + pmet_r0735_REV [mitochondria] → decanoyl-CoA [mitochondria] + NADP+ [mitochondria]. Trans-Dec-2-Enoyl Coenzyme A Reductase (reversible) (No1), encoded by PECR.
- decanoyl-CoA + ubiquinone → pmet_r1451 in the mitochondria. Acyl-CoA Oxidase (arm), encoded by ACOX3 or ACOX1.
- 0.00018155 prot_O15254 [extracellular] + pmet_r1451 [mitochondria] → (2E)-decenoyl-CoA [mitochondria] + ubiquinol [mitochondria]. Acyl-CoA Oxidase (No1), encoded by ACOX3.
- 0.00018155 prot_Q15067 [extracellular] + pmet_r1451 [mitochondria] → (2E)-decenoyl-CoA [mitochondria] + ubiquinol [mitochondria]. Acyl-CoA Oxidase (No2), encoded by ACOX1.
- decanoyl-CoA [mitochondria] + FAD [mitochondria] + H2O [mitochondria] + 2.3742e-05 prot_P11310 [extracellular] + 2.3742e-05 prot_P30084 [extracellular] → (S)-hydroxydecanoyl-CoA [mitochondria] + FADH2 [mitochondria]. Fatty Acid Beta Oxidation (C10->Ohc10), Mitochondrial (No1), encoded by ACADM and ECHS1.
- CoA [mitochondria] + decanoyl-CoA [mitochondria] + FAD [mitochondria] + H2O [mitochondria] + NAD+ [mitochondria] + 1.5288e-07 prot_P11310 [extracellular] + 1.5288e-07 prot_P30084 [extracellular] + 1.5288e-07 prot_Q16836 [extracellular] + 1.5288e-07 prot_P42765 [extracellular] → acetyl-CoA [mitochondria] + FADH2 [mitochondria] + H+ [mitochondria] + NADH [mitochondria] + octanoyl-CoA [mitochondria]. Fatty Acid Beta Oxidation (C10->C8), Mitochondrial (No1), encoded by ACADM and ECHS1 and HADH and ACAA2.
- 0.0016244 prot_Q9BV79 [extracellular] + pmet_r0735_REV [mitochondria] → decanoyl-CoA [mitochondria] + NADP+ [mitochondria]. Trans-Dec-2-Enoyl Coenzyme A Reductase (reversible) (No2), encoded by MECR.
- 2.9301e-06 prot_Q9BV79 [extracellular] + pmet_r0735 [mitochondria] → (2E)-decenoyl-CoA [mitochondria] + H+ [mitochondria] + NADPH [mitochondria]. Trans-Dec-2-Enoyl Coenzyme A Reductase (No2), encoded by MECR.
- FAD [mitochondria] + H2O [mitochondria] + lauroyl-CoA [mitochondria] + 1.4468e-05 prot_P11310 [extracellular] + 1.4468e-05 prot_P30084 [extracellular] → (S)-3-hydroxydodecanoyl-CoA [mitochondria] + FADH2 [mitochondria]. Fatty Acid Beta Oxidation (C12->Ohc12), Mitochondrial (No1), encoded by ACADM and ECHS1.
- 0.0016244 prot_Q9BV79 [extracellular] + pmet_r0638_REV [mitochondria] → lauroyl-CoA [mitochondria] + NADP+ [mitochondria]. Trans-Dodec-2-Enoyl Coenzyme A Reductase (reversible) (No2), encoded by MECR.
- 2.9301e-06 prot_Q9BV79 [extracellular] + pmet_r0638 [mitochondria] → (2E)-dodecenoyl-CoA [mitochondria] + H+ [mitochondria] + NADPH [mitochondria]. Trans-Dodec-2-Enoyl Coenzyme A Reductase (No2), encoded by MECR.
- FAD [mitochondria] + H2O [mitochondria] + myristoyl-CoA [mitochondria] + 2.3837e-06 prot_P49748 [extracellular] + 2.3837e-06 prot_P40939 [extracellular] → (S)-3-hydroxytetradecanoyl-CoA [mitochondria] + FADH2 [mitochondria]. Fatty Acid Beta Oxidation (C14->C14Oh), Mitochondrial (No1), encoded by ACADVL and HADHA.
- 0.0016244 prot_Q9BV79 [extracellular] + pmet_r0652_REV [mitochondria] → myristoyl-CoA [mitochondria] + NADP+ [mitochondria]. Trans-Tetradec-2-Enoyl Coenzyme A Reductase (reversible) (No2), encoded by MECR.
- 2.9301e-06 prot_Q9BV79 [extracellular] + pmet_r0652 [mitochondria] → (2E)-tetradecenoyl-CoA [mitochondria] + H+ [mitochondria] + NADPH [mitochondria]. Trans-Tetradec-2-Enoyl Coenzyme A Reductase (No2), encoded by MECR.
- FAD [mitochondria] + H2O [mitochondria] + palmitoyl-CoA [mitochondria] + 2.3837e-06 prot_P49748 [extracellular] + 2.3837e-06 prot_P40939 [extracellular] → FADH2 [mitochondria] + 3-Hydroxyhexadecanoyl Coenzyme A [mitochondria]. Fatty Acid Beta Oxidation (C16->C16Oh), Mitochondrial (No1), encoded by ACADVL and HADHA.
- 0.0016244 prot_Q9BV79 [extracellular] + pmet_r0309_REV [mitochondria] → NADP+ [mitochondria] + palmitoyl-CoA [mitochondria]. Trans-Hexadec-2-Enoyl Coenzyme A Reductase (reversible) (No2), encoded by MECR.
- L-carnitine [mitochondria] + oleoyl-CoA [mitochondria] + 0.0057438 prot_P23786 [extracellular] → CoA [mitochondria] + octadecenoylcarnitine(5) [mitochondria]. Transport of Octadecenoyl Coenzyme A into Mitochondrial Matrix (reversible) (No1), encoded by CPT2.
- CoA [mitochondria] + octadecenoylcarnitine(5) [mitochondria] + 0.0057438 prot_P23786 [extracellular] → L-carnitine [mitochondria] + oleoyl-CoA [mitochondria]. Transport of Octadecenoyl Coenzyme A into Mitochondrial Matrix (No1), encoded by CPT2.
- (2E)-octadecenoyl-CoA [mitochondria] + L-carnitine [mitochondria] + 0.0057438 prot_P23786 [extracellular] → (9E)-octadecenoylcarnitine [mitochondria] + CoA [mitochondria]. Carnitine Transferase (reversible) (No1), encoded by CPT2.
- (9E)-octadecenoylcarnitine [mitochondria] + CoA [mitochondria] + 0.0057438 prot_P23786 [extracellular] → (2E)-octadecenoyl-CoA [mitochondria] + L-carnitine [mitochondria]. Carnitine Transferase (No1), encoded by CPT2.
- (2E)-octadecenoyl-CoA + 5 CoA + 4 FAD + 5 H2O + 5 NAD+ → pmet_FAOXC1811601m in the mitochondria. Beta Oxidation Fatty Acid (arm), encoded by ACADM or ACADS.
- 1.4468e-05 prot_P11310 [extracellular] + pmet_FAOXC1811601m [mitochondria] → 5 acetyl-CoA [mitochondria] + 4 FADH2 [mitochondria] + 5 H+ [mitochondria] + 5 NADH [mitochondria] + octanoyl-CoA [mitochondria]. Beta Oxidation Fatty Acid (No1), encoded by ACADM.
- 6.825e-06 prot_P16219 [extracellular] + pmet_FAOXC1811601m [mitochondria] → 5 acetyl-CoA [mitochondria] + 4 FADH2 [mitochondria] + 5 H+ [mitochondria] + 5 NADH [mitochondria] + octanoyl-CoA [mitochondria]. Beta Oxidation Fatty Acid (No2), encoded by ACADS.
- L-carnitine [mitochondria] + linolenoyl-CoA [mitochondria] + 0.0057438 prot_P23786 [extracellular] → CoA [mitochondria] + Alpha-Linolenyl Carnitine [mitochondria]. Carnitine Transferase (reversible) (No1), encoded by CPT2.
- CoA [mitochondria] + Alpha-Linolenyl Carnitine [mitochondria] + 0.0057438 prot_P23786 [extracellular] → L-carnitine [mitochondria] + linolenoyl-CoA [mitochondria]. Carnitine Transferase (No1), encoded by CPT2.
- L-carnitine [mitochondria] + (9Z,12Z,15Z,18Z,21Z)-tetracosapentaenoyl-CoA [mitochondria] + 0.0057438 prot_P23786 [extracellular] → CoA [mitochondria] + (9Z,12Z,15Z,18Z,21Z)-tetracosapentaenoylcarnitine [mitochondria]. Carnitine Transferase (reversible) (No1), encoded by CPT2.
- (9Z,12Z,15Z,18Z,21Z)-tetracosapentaenoylcarnitine [mitochondria] → (9Z,12Z,15Z,18Z,21Z)-tetracosapentaenoylcarnitine [cytosol]. Transport into the Mitochondria (Carnitine) (reversible), encoded by SLC25A20.
- (9Z,12Z,15Z,18Z,21Z)-tetracosapentaenoylcarnitine [cytosol] → (9Z,12Z,15Z,18Z,21Z)-tetracosapentaenoylcarnitine [mitochondria]. Transport into the Mitochondria (Carnitine), encoded by SLC25A20.
- CoA [mitochondria] + (9Z,12Z,15Z,18Z,21Z)-tetracosapentaenoylcarnitine [mitochondria] + 0.0057438 prot_P23786 [extracellular] → L-carnitine [mitochondria] + (9Z,12Z,15Z,18Z,21Z)-tetracosapentaenoyl-CoA [mitochondria]. Carnitine Transferase (No1), encoded by CPT2.
- L-carnitine [mitochondria] + (6Z,9Z,12Z,15Z,18Z)-tetracosapentaenoyl-CoA [mitochondria] + 0.0057438 prot_P23786 [extracellular] → CoA [mitochondria] + (6Z,9Z,12Z,15Z,18Z)-tetracosapentaenoylcarnitine [mitochondria]. Carnitine Transferase (reversible) (No1), encoded by CPT2.
- (6Z,9Z,12Z,15Z,18Z)-tetracosapentaenoylcarnitine [mitochondria] → (6Z,9Z,12Z,15Z,18Z)-tetracosapentaenoylcarnitine [cytosol]. Transport into the Mitochondria (Carnitine) (reversible) (EC 3.6.1.15), encoded by SLC25A20.
- (6Z,9Z,12Z,15Z,18Z)-tetracosapentaenoylcarnitine [cytosol] → (6Z,9Z,12Z,15Z,18Z)-tetracosapentaenoylcarnitine [mitochondria]. Transport into the Mitochondria (Carnitine) (EC 3.6.1.15), encoded by SLC25A20.
- CoA [mitochondria] + (6Z,9Z,12Z,15Z,18Z)-tetracosapentaenoylcarnitine [mitochondria] + 0.0057438 prot_P23786 [extracellular] → L-carnitine [mitochondria] + (6Z,9Z,12Z,15Z,18Z)-tetracosapentaenoyl-CoA [mitochondria]. Carnitine Transferase (No1), encoded by CPT2.
- L-carnitine [mitochondria] + (9Z,12Z,15Z,18Z)-tetracosatetraenoyl-CoA [mitochondria] + 0.0057438 prot_P23786 [extracellular] → CoA [mitochondria] + (9Z,12Z,15Z,18Z)-tetracosatetraenoylcarnitine [mitochondria]. Carnitine Transferase (reversible) (No1), encoded by CPT2.
- (9Z,12Z,15Z,18Z)-tetracosatetraenoylcarnitine [mitochondria] → (9Z,12Z,15Z,18Z)-tetracosatetraenoylcarnitine [cytosol]. Transport into the Mitochondria (Carnitine) (reversible), encoded by SLC25A20.
- (9Z,12Z,15Z,18Z)-tetracosatetraenoylcarnitine [cytosol] → (9Z,12Z,15Z,18Z)-tetracosatetraenoylcarnitine [mitochondria]. Transport into the Mitochondria (Carnitine), encoded by SLC25A20.
- CoA [mitochondria] + (9Z,12Z,15Z,18Z)-tetracosatetraenoylcarnitine [mitochondria] + 0.0057438 prot_P23786 [extracellular] → L-carnitine [mitochondria] + (9Z,12Z,15Z,18Z)-tetracosatetraenoyl-CoA [mitochondria]. Carnitine Transferase (No1), encoded by CPT2.
- L-carnitine [mitochondria] + 11-Octadecenoyl Coenzyme A [mitochondria] + 0.0057438 prot_P23786 [extracellular] → CoA [mitochondria] + 11-Octadecenoyl Carnitine [mitochondria]. Transport of 11-Octadecenoyl Carnitine into the Mitochondrial Matrix (reversible) (No1), encoded by CPT2.
- 5 CoA + 2 FAD + 5 H2O + linolenoyl-CoA + 5 NAD+ → pmet_FAOXC183803m in the mitochondria. Beta Oxidation of Fatty Acid (arm), encoded by ACADM or ACADS.
- 1.4468e-05 prot_P11310 [extracellular] + pmet_FAOXC183803m [mitochondria] → 5 acetyl-CoA [mitochondria] + 2 FADH2 [mitochondria] + 5 H+ [mitochondria] + 5 NADH [mitochondria] + octanoyl-CoA [mitochondria]. Beta Oxidation of Fatty Acid (No1), encoded by ACADM.
- 6.825e-06 prot_P16219 [extracellular] + pmet_FAOXC183803m [mitochondria] → 5 acetyl-CoA [mitochondria] + 2 FADH2 [mitochondria] + 5 H+ [mitochondria] + 5 NADH [mitochondria] + octanoyl-CoA [mitochondria]. Beta Oxidation of Fatty Acid (No2), encoded by ACADS.
- CoA [mitochondria] + FAD [mitochondria] + H2O [mitochondria] + linolenoyl-CoA [mitochondria] + NAD+ [mitochondria] + 6.825e-06 prot_P49748 [extracellular] + 6.825e-06 prot_P40939 [extracellular] + 6.825e-06 prot_P55084 [extracellular] → acetyl-CoA [mitochondria] + FADH2 [mitochondria] + H+ [mitochondria] + NADH [mitochondria] + 7,10,13-Hexadecatrienoyl Coenzyme A [mitochondria]. Fatty Acid Beta Oxidation (C18:3->C16:3), Mitochondrial (No1), encoded by ACADVL and HADHA and HADHB.
- CoA [mitochondria] + FAD [mitochondria] + H2O [mitochondria] + NAD+ [mitochondria] + 7,10,13-Hexadecatrienoyl Coenzyme A [mitochondria] + 6.825e-06 prot_P49748 [extracellular] + 6.825e-06 prot_P40939 [extracellular] + 6.825e-06 prot_P55084 [extracellular] → acetyl-CoA [mitochondria] + FADH2 [mitochondria] + H+ [mitochondria] + NADH [mitochondria] + 5,8,11-Tetradecatrienoyl Coenzyme A [mitochondria]. Fatty Acid Beta Oxidation (C16:3->C14:3), Mitochondrial (No1), encoded by ACADVL and HADHA and HADHB.
- CoA [mitochondria] + FAD [mitochondria] + H2O [mitochondria] + NAD+ [mitochondria] + 5,8,11-Tetradecatrienoyl Coenzyme A [mitochondria] + 6.825e-06 prot_P49748 [extracellular] + 6.825e-06 prot_P40939 [extracellular] + 6.825e-06 prot_P55084 [extracellular] → acetyl-CoA [mitochondria] + FADH2 [mitochondria] + H+ [mitochondria] + NADH [mitochondria] + 3,6,9-Dodecatrienoyl Coenzyme A [mitochondria]. Fatty Acid Beta Oxidation (C14:3->C12:3), Mitochondrial (No1), encoded by ACADVL and HADHA and HADHB.
- 3,6,9-Dodecatrienoyl Coenzyme A [mitochondria] + 1.0175e-05 prot_P42126 [extracellular] → 2,6,9-Dodecatrienoyl Coenzyme A [mitochondria]. Isomerization (C12:3), Mitochondrial (No1), encoded by ECI1.
- CoA [mitochondria] + H2O [mitochondria] + NAD+ [mitochondria] + 2,6,9-Dodecatrienoyl Coenzyme A [mitochondria] + 1.5288e-07 prot_P30084 [extracellular] + 1.5288e-07 prot_Q16836 [extracellular] + 1.5288e-07 prot_P42765 [extracellular] → acetyl-CoA [mitochondria] + H+ [mitochondria] + NADH [mitochondria] + 4,7-Decadienoyl Coenzyme A [mitochondria]. Fatty Acid Beta Oxidation (C12:3->C10:2), Mitochondrial (No1), encoded by ECHS1 and HADH and ACAA2.
- FAD [mitochondria] + 4,7-Decadienoyl Coenzyme A [mitochondria] + 1.4468e-05 prot_P11310 [extracellular] → FADH2 [mitochondria] + 2,4,7-Decatrienoyl Coenzyme A [mitochondria]. Fatty Acid Beta Oxidation (C10:2->C10:3), Mitochondrial (No1), encoded by ACADM.
- H+ [mitochondria] + NADPH [mitochondria] + 2,4,7-Decatrienoyl Coenzyme A [mitochondria] + 2.924e-05 prot_Q16698 [extracellular] → NADP+ [mitochondria] + 3,7-Decadienoyl Coenzyme A [mitochondria]. Fatty Acid Beta Oxidation (C10:3->C10:2), Mitochondrial (No1), encoded by DECR1.
- 3,7-Decadienoyl Coenzyme A [mitochondria] + 1.0175e-05 prot_P42126 [extracellular] → 2,7-Decadienoyl Coenzyme A [mitochondria]. Isomerization (C10:2), Mitochondrial (No1), encoded by ECI1.
- CoA [mitochondria] + H2O [mitochondria] + NAD+ [mitochondria] + 2,7-Decadienoyl Coenzyme A [mitochondria] + 1.5288e-07 prot_P30084 [extracellular] + 1.5288e-07 prot_Q16836 [extracellular] + 1.5288e-07 prot_P42765 [extracellular] → acetyl-CoA [mitochondria] + H+ [mitochondria] + NADH [mitochondria] + 5-Octenoyl Coenzyme A [mitochondria]. Fatty Acid Beta Oxidation (C10:2->C8:1), Mitochondrial (No1), encoded by ECHS1 and HADH and ACAA2.
- CoA [mitochondria] + FAD [mitochondria] + H2O [mitochondria] + NAD+ [mitochondria] + 5-Octenoyl Coenzyme A [mitochondria] + 1.5288e-07 prot_P11310 [extracellular] + 1.5288e-07 prot_P30084 [extracellular] + 1.5288e-07 prot_Q16836 [extracellular] + 1.5288e-07 prot_P42765 [extracellular] → acetyl-CoA [mitochondria] + FADH2 [mitochondria] + H+ [mitochondria] + NADH [mitochondria] + 3-Hexenoyl Coenzyme A [mitochondria]. Fatty Acid Beta Oxidation (C8:1->C6:1), Mitochondrial (No1), encoded by ACADM and ECHS1 and HADH and ACAA2.
- 3-Hexenoyl Coenzyme A [mitochondria] + 1.0175e-05 prot_P42126 [extracellular] → (2E)-hexenoyl-CoA [mitochondria]. Isomerization (C6:1), Mitochondrial (No1), encoded by ECI1.
- H2O + 7,10,13-Hexadecatrienoyl Coenzyme A → pmet_HEXDTRm in the mitochondria. Hydrolysis of 7, 10, 13-Hexadecatrienoylcoa to 7, 10, 13-Hexadecatrienoic Acid (arm), encoded by ACOT7 or ACOT8 or ACOT13 or ACOT2.
- 8.4175e-07 prot_O00154 [extracellular] + pmet_HEXDTRm [mitochondria] → CoA [mitochondria] + H+ [mitochondria] + (Z,Z,Z)-7,10,13-Hexadecatrienoic Acid [mitochondria]. Hydrolysis of 7, 10, 13-Hexadecatrienoylcoa to 7, 10, 13-Hexadecatrienoic Acid (No1), encoded by ACOT7.
- 1.5964e-07 prot_O14734 [extracellular] + pmet_HEXDTRm [mitochondria] → CoA [mitochondria] + H+ [mitochondria] + (Z,Z,Z)-7,10,13-Hexadecatrienoic Acid [mitochondria]. Hydrolysis of 7, 10, 13-Hexadecatrienoylcoa to 7, 10, 13-Hexadecatrienoic Acid (No2), encoded by ACOT8.
- 1.5964e-07 prot_Q9NPJ3 [extracellular] + pmet_HEXDTRm [mitochondria] → CoA [mitochondria] + H+ [mitochondria] + (Z,Z,Z)-7,10,13-Hexadecatrienoic Acid [mitochondria]. Hydrolysis of 7, 10, 13-Hexadecatrienoylcoa to 7, 10, 13-Hexadecatrienoic Acid (No3), encoded by ACOT13.
- 8.4175e-07 prot_P49753 [extracellular] + pmet_HEXDTRm [mitochondria] → CoA [mitochondria] + H+ [mitochondria] + (Z,Z,Z)-7,10,13-Hexadecatrienoic Acid [mitochondria]. Hydrolysis of 7, 10, 13-Hexadecatrienoylcoa to 7, 10, 13-Hexadecatrienoic Acid (No4), encoded by ACOT2.
- 5 CoA + 4 FAD + 5 H2O + 5 NAD+ + oleoyl-CoA → pmet_FAOXC1811603m in the mitochondria. Beta Oxidation Fatty Acid (arm), encoded by ACADM or ACADS.
- 1.4468e-05 prot_P11310 [extracellular] + pmet_FAOXC1811603m [mitochondria] → 5 acetyl-CoA [mitochondria] + 4 FADH2 [mitochondria] + 5 H+ [mitochondria] + 5 NADH [mitochondria] + octanoyl-CoA [mitochondria]. Beta Oxidation Fatty Acid (No1), encoded by ACADM.
- 6.825e-06 prot_P16219 [extracellular] + pmet_FAOXC1811603m [mitochondria] → 5 acetyl-CoA [mitochondria] + 4 FADH2 [mitochondria] + 5 H+ [mitochondria] + 5 NADH [mitochondria] + octanoyl-CoA [mitochondria]. Beta Oxidation Fatty Acid (No2), encoded by ACADS.
- 5 CoA + 4 FAD + 5 H2O + 5 NAD+ + 11-Octadecenoyl Coenzyme A → pmet_FAOXC1811602m in the mitochondria. Beta Oxidation Fatty Acid (arm), encoded by ACADM or ACADS.
- 1.4468e-05 prot_P11310 [extracellular] + pmet_FAOXC1811602m [mitochondria] → 5 acetyl-CoA [mitochondria] + 4 FADH2 [mitochondria] + 5 H+ [mitochondria] + 5 NADH [mitochondria] + octanoyl-CoA [mitochondria]. Beta Oxidation Fatty Acid (No1), encoded by ACADM.
- 6.825e-06 prot_P16219 [extracellular] + pmet_FAOXC1811602m [mitochondria] → 5 acetyl-CoA [mitochondria] + 4 FADH2 [mitochondria] + 5 H+ [mitochondria] + 5 NADH [mitochondria] + octanoyl-CoA [mitochondria]. Beta Oxidation Fatty Acid (No2), encoded by ACADS.
- CoA [mitochondria] + FAD [mitochondria] + H2O [mitochondria] + NAD+ [mitochondria] + 11-Octadecenoyl Coenzyme A [mitochondria] + 6.825e-06 prot_P49748 [extracellular] + 6.825e-06 prot_P40939 [extracellular] + 6.825e-06 prot_P55084 [extracellular] → acetyl-CoA [mitochondria] + FADH2 [mitochondria] + H+ [mitochondria] + NADH [mitochondria] + palmitoleoyl-CoA [mitochondria]. Fatty Acid Beta Oxidation (C18:1->C16:1), Mitochondrial (No1), encoded by ACADVL and HADHA and HADHB.
- 4 CoA + 3 FAD + 4 H2O + 4 NAD+ + palmitoleoyl-CoA → pmet_FAOXC16180m in the mitochondria. Beta Oxidation Fatty Acid (arm), encoded by ACADM or ACADS.
- 1.4468e-05 prot_P11310 [extracellular] + pmet_FAOXC16180m [mitochondria] → 4 acetyl-CoA [mitochondria] + 3 FADH2 [mitochondria] + 4 H+ [mitochondria] + 4 NADH [mitochondria] + octanoyl-CoA [mitochondria]. Beta Oxidation Fatty Acid (No1), encoded by ACADM.
- 6.825e-06 prot_P16219 [extracellular] + pmet_FAOXC16180m [mitochondria] → 4 acetyl-CoA [mitochondria] + 3 FADH2 [mitochondria] + 4 H+ [mitochondria] + 4 NADH [mitochondria] + octanoyl-CoA [mitochondria]. Beta Oxidation Fatty Acid (No2), encoded by ACADS.
- CoA [mitochondria] + FAD [mitochondria] + H2O [mitochondria] + NAD+ [mitochondria] + palmitoleoyl-CoA [mitochondria] + 6.825e-06 prot_P49748 [extracellular] + 6.825e-06 prot_P40939 [extracellular] + 6.825e-06 prot_P55084 [extracellular] → acetyl-CoA [mitochondria] + FADH2 [mitochondria] + H+ [mitochondria] + NADH [mitochondria] + 7-Tetradecenoyl Coenzyme A [mitochondria]. Fatty Acid Beta Oxidation (C16:1->C14:1), Mitochondrial (No1), encoded by ACADVL and HADHA and HADHB.
- CoA [mitochondria] + FAD [mitochondria] + H2O [mitochondria] + NAD+ [mitochondria] + 7-Tetradecenoyl Coenzyme A [mitochondria] + 6.825e-06 prot_P49748 [extracellular] + 6.825e-06 prot_P40939 [extracellular] + 6.825e-06 prot_P55084 [extracellular] → acetyl-CoA [mitochondria] + FADH2 [mitochondria] + H+ [mitochondria] + NADH [mitochondria] + 5-Dodecenoyl Coenzyme A [mitochondria]. Fatty Acid Beta Oxidation (C14:1->C12:1), Mitochondrial (No1), encoded by ACADVL and HADHA and HADHB.
- CoA [mitochondria] + FAD [mitochondria] + H2O [mitochondria] + NAD+ [mitochondria] + 5-Dodecenoyl Coenzyme A [mitochondria] + 1.5288e-07 prot_P11310 [extracellular] + 1.5288e-07 prot_P30084 [extracellular] + 1.5288e-07 prot_Q16836 [extracellular] + 1.5288e-07 prot_P42765 [extracellular] → acetyl-CoA [mitochondria] + FADH2 [mitochondria] + H+ [mitochondria] + NADH [mitochondria] + trans-3-decenoyl-CoA [mitochondria]. Fatty Acid Beta Oxidation (C12:1->C10:1), Mitochondrial (No1), encoded by ACADM and ECHS1 and HADH and ACAA2.
- FAD [mitochondria] + H2O [mitochondria] + 7-Tetradecenoyl Coenzyme A [mitochondria] + 2.3837e-06 prot_P49748 [extracellular] + 2.3837e-06 prot_P40939 [extracellular] → FADH2 [mitochondria] + 3-Hydroxy Tetradecenoyl-7 Coenzyme A [mitochondria]. Fatty Acid Beta Oxidation (C14:1->C14:1Oh), Mitochondrial (No1), encoded by ACADVL and HADHA.
- FAD [mitochondria] + H2O [mitochondria] + palmitoleoyl-CoA [mitochondria] + 2.3837e-06 prot_P49748 [extracellular] + 2.3837e-06 prot_P40939 [extracellular] → FADH2 [mitochondria] + 3-Hydroxyhexadecenoyl Coenzyme A [mitochondria]. Production of 3-Hydroxyhexadecenoylcoa (No1), encoded by ACADVL and HADHA.
- 0.0057438 prot_Q8TCG5 [extracellular] + pmet_OCD11COACPT1 [cytosol] → CoA [cytosol] + 11-Octadecenoyl Carnitine [cytosol]. Transport of 11-Octadecenoyl Carnitine into the Mitochondrial Matrix (No2), encoded by CPT1C.
- 0.0057438 prot_Q92523 [extracellular] + pmet_OCD11COACPT1 [cytosol] → CoA [cytosol] + 11-Octadecenoyl Carnitine [cytosol]. Transport of 11-Octadecenoyl Carnitine into the Mitochondrial Matrix (No3), encoded by CPT1B.
- 0.0057438 prot_Q8TCG5 [extracellular] + pmet_FAOXC5OHc_REV [cytosol] → L-carnitine [cytosol] + 3-Hydroxyisovaleryl Coenzyme A [cytosol]. (3-Hydroxyisovalerylcoa->3-Hydroxyisovalerylcarnitine) (reversible) (No2), encoded by CPT1C.
- 0.0057438 prot_Q92523 [extracellular] + pmet_FAOXC5OHc_REV [cytosol] → L-carnitine [cytosol] + 3-Hydroxyisovaleryl Coenzyme A [cytosol]. (3-Hydroxyisovalerylcoa->3-Hydroxyisovalerylcarnitine) (reversible) (No3), encoded by CPT1B.
- 0.0057438 prot_Q8TCG5 [extracellular] + pmet_FAOXC5OHc [cytosol] → CoA [cytosol] + 3-Hydroxy-Isovaleryl Carnitine [cytosol]. (3-Hydroxyisovalerylcoa->3-Hydroxyisovalerylcarnitine) (No2), encoded by CPT1C.
- 0.0057438 prot_Q92523 [extracellular] + pmet_FAOXC5OHc [cytosol] → CoA [cytosol] + 3-Hydroxy-Isovaleryl Carnitine [cytosol]. (3-Hydroxyisovalerylcoa->3-Hydroxyisovalerylcarnitine) (No3), encoded by CPT1B.
- 0.0057438 prot_Q8TCG5 [extracellular] + pmet_FAOXC5C5DCc_REV [cytosol] → H+ [cytosol] + L-carnitine [cytosol] + glutaryl-CoA [cytosol]. Production of Glutaryl Carnitine (reversible) (No2), encoded by CPT1C.
- 0.0057438 prot_Q92523 [extracellular] + pmet_FAOXC5C5DCc_REV [cytosol] → H+ [cytosol] + L-carnitine [cytosol] + glutaryl-CoA [cytosol]. Production of Glutaryl Carnitine (reversible) (No3), encoded by CPT1B.
- 0.0057438 prot_Q8TCG5 [extracellular] + pmet_FAOXC5C5DCc [cytosol] → CoA [cytosol] + Glutaryl Carnitine [cytosol]. Production of Glutaryl Carnitine (No2), encoded by CPT1C.
- 0.0057438 prot_Q92523 [extracellular] + pmet_FAOXC5C5DCc [cytosol] → CoA [cytosol] + Glutaryl Carnitine [cytosol]. Production of Glutaryl Carnitine (No3), encoded by CPT1B.
- 0.0057438 prot_Q8TCG5 [extracellular] + pmet_FAOXC4C4DCc_REV [cytosol] → L-carnitine [cytosol] + succinyl-CoA [cytosol]. Succ->C4Dcc (reversible) (No2), encoded by CPT1C.
- 0.0057438 prot_Q92523 [extracellular] + pmet_FAOXC4C4DCc_REV [cytosol] → L-carnitine [cytosol] + succinyl-CoA [cytosol]. Succ->C4Dcc (reversible) (No3), encoded by CPT1B.
- 0.0057438 prot_Q8TCG5 [extracellular] + pmet_FAOXC4C4DCc [cytosol] → CoA [cytosol] + Succinyl Carnitine [cytosol]. Succ->C4Dcc (No2), encoded by CPT1C.
- 0.0057438 prot_Q92523 [extracellular] + pmet_FAOXC4C4DCc [cytosol] → CoA [cytosol] + Succinyl Carnitine [cytosol]. Succ->C4Dcc (No3), encoded by CPT1B.
- (7Z,10Z,13Z,16Z)-docosatetraenoyl-CoA + malonyl-CoA → pmet_RE3148C in the cytosol. RE3148C (arm), encoded by ELOVL5 or ELOVL4 or ELOVL6 or ELOVL2.
- 0.00010288 prot_Q9NYP7 [extracellular] + pmet_RE3148C [cytosol] → 3-oxo-tetracosa-9,12,15,18,21-all-cis-pentaenoyl-CoA [cytosol] + CO2 [cytosol] + CoA [cytosol] + H+ [cytosol]. RE3148C (No1), encoded by ELOVL5.
- 0.00010288 prot_Q9GZR5 [extracellular] + pmet_RE3148C [cytosol] → 3-oxo-tetracosa-9,12,15,18,21-all-cis-pentaenoyl-CoA [cytosol] + CO2 [cytosol] + CoA [cytosol] + H+ [cytosol]. RE3148C (No2), encoded by ELOVL4.
- 0.00010288 prot_Q9H5J4 [extracellular] + pmet_RE3148C [cytosol] → 3-oxo-tetracosa-9,12,15,18,21-all-cis-pentaenoyl-CoA [cytosol] + CO2 [cytosol] + CoA [cytosol] + H+ [cytosol]. RE3148C (No3), encoded by ELOVL6.
- 0.00010288 prot_Q9NXB9 [extracellular] + pmet_RE3148C [cytosol] → 3-oxo-tetracosa-9,12,15,18,21-all-cis-pentaenoyl-CoA [cytosol] + CO2 [cytosol] + CoA [cytosol] + H+ [cytosol]. RE3148C (No4), encoded by ELOVL2.
- 0.0057438 prot_Q8TCG5 [extracellular] + pmet_FAOXC3DC_REV [cytosol] → L-carnitine [cytosol] + malonyl-CoA [cytosol]. Malonylcoa->Malonylcarnitine (reversible) (No2), encoded by CPT1C.
- 0.0057438 prot_Q92523 [extracellular] + pmet_FAOXC3DC_REV [cytosol] → L-carnitine [cytosol] + malonyl-CoA [cytosol]. Malonylcoa->Malonylcarnitine (reversible) (No3), encoded by CPT1B.
- 0.0057438 prot_Q8TCG5 [extracellular] + pmet_FAOXC3DC [cytosol] → CoA [cytosol] + Malonyl Carnitine [cytosol]. Malonylcoa->Malonylcarnitine (No2), encoded by CPT1C.
- 0.0057438 prot_Q92523 [extracellular] + pmet_FAOXC3DC [cytosol] → CoA [cytosol] + Malonyl Carnitine [cytosol]. Malonylcoa->Malonylcarnitine (No3), encoded by CPT1B.
- 0.0057438 prot_Q8TCG5 [extracellular] + pmet_FAOXC12DCc_REV [cytosol] → L-carnitine [cytosol] + Dodecanedioyl Coenzyme A [cytosol]. Formation of Dodecanedioyl Carnitine (reversible) (No2), encoded by CPT1C.
- 0.0057438 prot_Q92523 [extracellular] + pmet_FAOXC12DCc_REV [cytosol] → L-carnitine [cytosol] + Dodecanedioyl Coenzyme A [cytosol]. Formation of Dodecanedioyl Carnitine (reversible) (No3), encoded by CPT1B.
- 0.0057438 prot_Q8TCG5 [extracellular] + pmet_FAOXC12DCc [cytosol] → CoA [cytosol] + Dodecanedioyl Carnitine [cytosol]. Formation of Dodecanedioyl Carnitine (No2), encoded by CPT1C.
- 0.0057438 prot_Q92523 [extracellular] + pmet_FAOXC12DCc [cytosol] → CoA [cytosol] + Dodecanedioyl Carnitine [cytosol]. Formation of Dodecanedioyl Carnitine (No3), encoded by CPT1B.
- 0.0057438 prot_Q8TCG5 [extracellular] + pmet_C6DCc_REV [cytosol] → L-carnitine [cytosol] + Adipoyl Coenzyme A [cytosol]. Production of Adipoylcarnitine (reversible) (No2), encoded by CPT1C.
- 0.0057438 prot_Q92523 [extracellular] + pmet_C6DCc_REV [cytosol] → L-carnitine [cytosol] + Adipoyl Coenzyme A [cytosol]. Production of Adipoylcarnitine (reversible) (No3), encoded by CPT1B.
- 0.0057438 prot_Q8TCG5 [extracellular] + pmet_C6DCc [cytosol] → CoA [cytosol] + Adipoyl Carnitine [cytosol]. Production of Adipoylcarnitine (No2), encoded by CPT1C.
- 0.0057438 prot_Q92523 [extracellular] + pmet_C6DCc [cytosol] → CoA [cytosol] + Adipoyl Carnitine [cytosol]. Production of Adipoylcarnitine (No3), encoded by CPT1B.
- 0.0057438 prot_Q8TCG5 [extracellular] + pmet_C60CPT1_REV [cytosol] → hexanoyl-CoA [cytosol] + L-carnitine [cytosol]. Production of Hexanoylcarnitine (reversible) (No2), encoded by CPT1C.
- 0.0057438 prot_Q92523 [extracellular] + pmet_C60CPT1_REV [cytosol] → hexanoyl-CoA [cytosol] + L-carnitine [cytosol]. Production of Hexanoylcarnitine (reversible) (No3), encoded by CPT1B.
- 0.0057438 prot_Q8TCG5 [extracellular] + pmet_C60CPT1 [cytosol] → CoA [cytosol] + Hexanoyl Carnitine [cytosol]. Production of Hexanoylcarnitine (No2), encoded by CPT1C.
- 0.0057438 prot_Q92523 [extracellular] + pmet_C60CPT1 [cytosol] → CoA [cytosol] + Hexanoyl Carnitine [cytosol]. Production of Hexanoylcarnitine (No3), encoded by CPT1B.
- tiglyl-CoA [cytosol] → tiglyl-CoA [mitochondria]. Transport of 2-Methylcrotonoyl Coenzyme A into Cytosol (reversible), encoded by DBI.
- tiglyl-CoA [mitochondria] → tiglyl-CoA [cytosol]. Transport of 2-Methylcrotonoyl Coenzyme A into Cytosol, encoded by DBI.
- 0.0057438 prot_Q8TCG5 [extracellular] + pmet_C51CPT1_REV [cytosol] → L-carnitine [cytosol] + tiglyl-CoA [cytosol]. Production of Tiglylcarnitine (reversible) (No2), encoded by CPT1C.
- 0.0057438 prot_Q92523 [extracellular] + pmet_C51CPT1_REV [cytosol] → L-carnitine [cytosol] + tiglyl-CoA [cytosol]. Production of Tiglylcarnitine (reversible) (No3), encoded by CPT1B.
- 0.0057438 prot_Q8TCG5 [extracellular] + pmet_C51CPT1 [cytosol] → CoA [cytosol] + Tiglyl Carnitine [cytosol]. Production of Tiglylcarnitine (No2), encoded by CPT1C.
- 0.0057438 prot_Q92523 [extracellular] + pmet_C51CPT1 [cytosol] → CoA [cytosol] + Tiglyl Carnitine [cytosol]. Production of Tiglylcarnitine (No3), encoded by CPT1B.
- 0.0057438 prot_Q8TCG5 [extracellular] + pmet_C4OHc_REV [cytosol] → L-carnitine [cytosol] + (R)-3-hydroxybutanoyl-CoA [cytosol]. Production of 3-Hydroxybytyryl Carnitinec (reversible) (No2), encoded by CPT1C.
- 0.0057438 prot_Q92523 [extracellular] + pmet_C4OHc_REV [cytosol] → L-carnitine [cytosol] + (R)-3-hydroxybutanoyl-CoA [cytosol]. Production of 3-Hydroxybytyryl Carnitinec (reversible) (No3), encoded by CPT1B.
- 0.0057438 prot_Q8TCG5 [extracellular] + pmet_C4OHc [cytosol] → CoA [cytosol] + 3-Hydroxy Butyryl Carnitine [cytosol]. Production of 3-Hydroxybytyryl Carnitinec (No2), encoded by CPT1C.
- 0.0057438 prot_Q92523 [extracellular] + pmet_C4OHc [cytosol] → CoA [cytosol] + 3-Hydroxy Butyryl Carnitine [cytosol]. Production of 3-Hydroxybytyryl Carnitinec (No3), encoded by CPT1B.
- 0.0057438 prot_Q8TCG5 [extracellular] + pmet_C18OHc_REV [cytosol] → L-carnitine [cytosol] + (S)-3-Hydroxyoctadecanoyl Coenzyme A [cytosol]. Production of 3-Hydroxyoctadecanoylcarnitine (reversible) (No2), encoded by CPT1C.
- 0.0057438 prot_Q92523 [extracellular] + pmet_C18OHc_REV [cytosol] → L-carnitine [cytosol] + (S)-3-Hydroxyoctadecanoyl Coenzyme A [cytosol]. Production of 3-Hydroxyoctadecanoylcarnitine (reversible) (No3), encoded by CPT1B.
- 0.0057438 prot_Q8TCG5 [extracellular] + pmet_C18OHc [cytosol] → CoA [cytosol] + 3-Hydroxyoctadecanoyl Carnitine [cytosol]. Production of 3-Hydroxyoctadecanoylcarnitine (No2), encoded by CPT1C.
- 0.0057438 prot_Q92523 [extracellular] + pmet_C18OHc [cytosol] → CoA [cytosol] + 3-Hydroxyoctadecanoyl Carnitine [cytosol]. Production of 3-Hydroxyoctadecanoylcarnitine (No3), encoded by CPT1B.
- 0.0057438 prot_Q8TCG5 [extracellular] + pmet_C182OHc_REV [cytosol] → L-carnitine [cytosol] + 3-Hydroxyoctadecadienoyl Coenzyme A [cytosol]. Production of 3-Hydroxyoctadecadienoylcarnitine (reversible) (No2), encoded by CPT1C.
- 0.0057438 prot_Q92523 [extracellular] + pmet_C182OHc_REV [cytosol] → L-carnitine [cytosol] + 3-Hydroxyoctadecadienoyl Coenzyme A [cytosol]. Production of 3-Hydroxyoctadecadienoylcarnitine (reversible) (No3), encoded by CPT1B.
- 0.0057438 prot_Q8TCG5 [extracellular] + pmet_C182OHc [cytosol] → CoA [cytosol] + 3-Hydroxyoctadecadienoylcarnitine [cytosol]. Production of 3-Hydroxyoctadecadienoylcarnitine (No2), encoded by CPT1C.
- 0.0057438 prot_Q92523 [extracellular] + pmet_C182OHc [cytosol] → CoA [cytosol] + 3-Hydroxyoctadecadienoylcarnitine [cytosol]. Production of 3-Hydroxyoctadecadienoylcarnitine (No3), encoded by CPT1B.
- 0.0057438 prot_Q8TCG5 [extracellular] + pmet_C16OHc_REV [cytosol] → L-carnitine [cytosol] + 3-Hydroxyhexadecanoyl Coenzyme A [cytosol]. Production of 3-Hydroxyhexadecanoylcarnitinec (reversible) (No2), encoded by CPT1C.
- 0.0057438 prot_Q92523 [extracellular] + pmet_C16OHc_REV [cytosol] → L-carnitine [cytosol] + 3-Hydroxyhexadecanoyl Coenzyme A [cytosol]. Production of 3-Hydroxyhexadecanoylcarnitinec (reversible) (No3), encoded by CPT1B.
- 0.0057438 prot_Q8TCG5 [extracellular] + pmet_C16OHc [cytosol] → CoA [cytosol] + 3-Hydroxyhexadecanoylcarnitine [cytosol]. Production of 3-Hydroxyhexadecanoylcarnitinec (No2), encoded by CPT1C.